One subsystem of Path2Models BMID000000140589, a genome-scale metabolic model of Slackia heliotrinireducens (strain ATCC 29202 / DSM 20476 / NCTC 11029 / RHS 1): 2 reactions and 3 genes.
The model assigns no subsystems; reactions are grouped by the KEGG pathway of their KEGG reaction, so a group may be only a fragment of its pathway. Arrows are two-way because the pipeline did not curate directions.

- 2-oxoglutarate + L-tyrosine zwitterion <=> 3-(4-hydroxyphenyl)pyruvate + L-glutamate in the intracellular. L-tyrosine:2-oxoglutarate aminotransferase (EC 2.6.1.1, 2.6.1.5, 2.6.1.57, 2.6.1.9), encoded by Shel_01850 or Shel_05350 or Shel_15270.
- H(+) + H2O + dioxygen + L-tyrosine zwitterion <=> H(+) + NH4(+) + 3-(4-hydroxyphenyl)pyruvate + hydrogen peroxide in the intracellular. L-Tyrosine:oxygen oxidoreductase (deaminating) (EC 1.4.3.2), encoded by Shel_01850 or Shel_05350 or Shel_15270.

Subsystem: Isoquinoline alkaloid biosynthesis